phospholipid biosynthesis (CL(18:1(9Z)/16:1(9Z)/19:0cycv8c/19:0cycv8c)) (PW001632)

Organism: Escherichia coli K-12 MG1655
Source: ECMDB

Proteins
1-acyl-sn-glycerol-3-phosphate acyltransferase (plsC, b3018, P26647); Acyl carrier protein (acpP, b1094, P0A6A8); CDP-diacylglycerol--glycerol-3-phosphate 3-phosphatidyltransferase (pgsA, b1912, P0ABF8); CDP-diacylglycerol--serine O-phosphatidyltransferase (pssA, b2585, P23830); Cardiolipin synthase C (clsC, b1046, P75919); Glycerol-3-phosphate acyltransferase (plsB, b4041, P0A7A7); Glycerol-3-phosphate dehydrogenase [NAD(P)+] (gpsA, b3608, P0A6S7); Phosphatidate cytidylyltransferase (cdsA, b0175, P0ABG1); Phosphatidylglycerophosphatase A (pgpA, b0418, P18200); Phosphatidylglycerophosphatase B (pgpB, b1278, P0A924); Phosphatidylserine decarboxylase proenzyme (psd, b4160, P0A8K1)

Metabolites
CDP-DG(19:1(9Z)/18:1(9Z)); CL(18:1(9Z)/16:1(9Z)/19:0cycv8c/19:0cycv8c); Carbon dioxide; Coenzyme A; Cytidine monophosphate; Cytidine triphosphate; DG(19:1(9Z)/18:1(9Z)/0:0); Dihydroxyacetone phosphate; Ethanolamine; Glycerol 3-phosphate; Hydrogen ion; L-Serine; LPA(18:1(9Z)/0:0); NADP; NADPH; Octadecenoyl-CoA (N-C18:1CoA); PE(19:0cycv8c/19:iso); PG(18:1(9Z)/16:1(9Z)); PGP(18:1(9Z)/16:1(9Z)); PGP(18:1(9Z)/18:1(9Z)); PS(19:0cycv8c/19:iso); PS(19:iso/18:1(9Z)); Phosphate; Pyrophosphate; Stearoyl-CoA; Water

Reactions of these enzymes among the pathway's metabolites
1. Dihydroxyacetone phosphate + Hydrogen Ion + NADPH => NADP + Glycerol 3-phosphate; enzyme: Glycerol-3-phosphate dehydrogenase [NAD(P)+] (gpsA)
2. DG(19:1(9Z)/18:1(9Z)/0:0) + Hydrogen Ion + Cytidine triphosphate => Pyrophosphate + CDP-DG(19:1(9Z)/18:1(9Z)); enzyme: Phosphatidate cytidylyltransferase (cdsA)
3. CDP-DG(19:1(9Z)/18:1(9Z)) + Glycerol 3-phosphate => Hydrogen Ion + Cytidine monophosphate + PGP(18:1(9Z)/18:1(9Z)); enzyme: CDP-diacylglycerol--glycerol-3-phosphate 3-phosphatidyltransferase (pgsA)
4. 2 PGP(18:1(9Z)/16:1(9Z)) + Water => 2 PG(18:1(9Z)/16:1(9Z)) + Phosphate; enzyme: Phosphatidylglycerophosphatase A (pgpA), Phosphatidylglycerophosphatase B (pgpB)